One subsystem of Fig3A_workspace (cristalzucsd/Achromobacter_xylosoxidans), a genome-scale metabolic model of Achromobacter: 6 reactions and 5 genes.
The model file names no subsystems; reactions are grouped by the subsystem or pathway that their identifiers have in BiGG, VMH, KEGG or MetaCyc, so a group may be only a fragment of its pathway.

- Glycine + H+ + Succinyl-CoA <-> 5-Amino-4-oxopentanoate + CO2 + CoA in the cytosol. R_ALAS, no gene assigned.
- Choline + NADP+ -> Betaine aldehyde + H+ + NADPH in the cytosol. R_CHOLD3, encoded by G_fig_222_273_peg_6042.
- Betaine aldehyde + H2O + NAD+ -> Glycine betaine + 2 H+ + NADH in the cytosol. Betaine-aldehyde dehydrogenase (EC 1.2.1.8), encoded by G_fig_222_273_peg_2482 or G_fig_222_273_peg_6043.
- L-2,4-Diaminobutanoate + 2-Oxoglutarate + H+ -> L-Aspartate 4-semialdehyde + L-Glutamate in the cytosol. DABAAT (EC 2.6.1.76), no gene assigned.
- L-Serine <-> D-Serine in the cytosol. Serine racemase (EC 5.1.1.10, 5.1.1.18), encoded by G_fig_222_273_peg_3887.
- L-Serine -> H+ + Ammonia + Pyruvate in the cytosol. L-serine ammonia-lyase (EC 4.3.1.15, 4.3.1.17, 4.3.1.19), encoded by G_fig_222_273_peg_5728.

Subsystem: Glycine, serine and threonine metabolism